One carbon pool by folate in Clostridium sp. C105KSO13
Subsystem of 1776045.0 (lanl/friendlyNets), a genome-scale metabolic model of Clostridium sp. C105KSO13. It holds 9 reactions and 7 genes.
The model file names no subsystems; reactions are grouped by the subsystem or pathway that their identifiers have in BiGG, VMH, KEGG or MetaCyc, so a group may be only a fragment of its pathway.

reaction | equation | compartment | EC | gene rule | PMID
rxn00910_c0: 5-methyltetrahydrofolate:NADP+ oxidoreductase | NADP + 5-Methyltetrahydrofolate <=> NADPH + 5-10-Methylenetetrahydrofolate + H+ | cytosol | 1.5.1.20 | WP_089984381.1 | -
rxn00907_c0: 5,10-methylenetetrahydrofolate:NADP+ oxidoreductase | NADP + 5-10-Methylenetetrahydrofolate <=> 5-10-Methenyltetrahydrofolate + NADPH | cytosol | 1.5.1.5 | WP_089985457.1 | -
rxn01211_c0: 5,10-Methenyltetrahydrofolate 5-hydrolase(decyclizing) | H2O + 5-10-Methenyltetrahydrofolate <=> H+ + 10-Formyltetrahydrofolate | cytosol | 3.5.4.9 | WP_089985457.1 | -
rxn03005_c0: rxn03005 | N-Formyl-GAR + 2 H+ + Tetrahydrofolate <=> GAR + H2O + 5-10-Methenyltetrahydrofolate | cytosol | 2.1.2.2 | WP_089984671.1 | -
rxn01652_c0: S-Aminomethyldihydrolipoylprotein:(6S)-tetrahydrofolate aminomethyltransferase (ammonia-forming) | H2O + 5-10-Methenyltetrahydrofolate <=> H+ + 5-Formyltetrahydrofolate | cytosol | 2.1.2.10 | WP_089985095.1 | -
rxn01653_c0: 5-Formyltetrahydrofolate cyclo-ligase (ADP-forming) | 5-Formyltetrahydrofolate + ATP => ADP + Phosphate + 5-10-Methenyltetrahydrofolate | cytosol | 6.3.3.2 | WP_242862900.1 | -
rxn00690_c0: Formate:tetrahydrofolate ligase (ADP-forming) | ATP + Formate + Tetrahydrofolate => ADP + Phosphate + 10-Formyltetrahydrofolate | cytosol | 6.3.4.3 | WP_089985590.1 | -
rxn00686_c0: 5,6,7,8-Tetrahydrofolate:NADP+ oxidoreductase | NADP + Tetrahydrofolate <=> NADPH + H+ + Dihydrofolate | cytosol | 1.5.1.3 | WP_089984003.1 | -
rxn01602_c0: Dihydrofolate:NADP+ oxidoreductase | Dihydrofolate + NADP <=> Folate + NADPH + H+ | cytosol | 1.5.1.3 | WP_089984003.1 | -

Genes: WP_089984381.1, WP_089985457.1, WP_242862900.1, WP_089985590.1, WP_089984671.1, WP_089985095.1, WP_089984003.1